Glycolysis in an organism or community that the file does not name
Subsystem of 1234_or_mb1_mdr_rdr_dp_mb2_lib_bz_fix (JorgeAEP/JorgeEspejel_MasterThesis), a genome-scale metabolic model of an organism or community that the file does not name. It holds 3 reactions and 5 genes.
The model file names no subsystems; reactions are grouped by the subsystem or pathway that their identifiers have in BiGG, VMH, KEGG or MetaCyc, so a group may be only a fragment of its pathway.

1. Dehydrogluconokinase, EC 2.7.1.13
   2-Dehydro-D-gluconate + ATP + 2 H+ => 6-Phospho-2-dehydro-D-gluconate + ADP  (cytosol)
   Genes: ECPGAH_01568
   Rhea 10788, 10789; KEGG R02658; MetaNetX MNXR94789

2. Phosphogluconate 2 dehydrogenase, EC 1.1.1.43
   6-Phospho-2-dehydro-D-gluconate + NADPH <=> 6-Phospho-D-gluconate + 2 H+ + NADP+  (cytosol)
   Genes: ECPGAH_04682
   Rhea 16817, 16818; KEGG R02034; MetaNetX MNXR102540

3. Gluconate 2 dehydrogenase  periplasm
   D-Gluconate [periplasm] + Ubiquinone-8 [cytosol] <=> 2-Dehydro-D-gluconate [periplasm] + Ubiquinol-8 [cytosol]
   Genes: ECPGAH_04749 and ECPGAH_04750 and ECPGAH_04751

Genes: ECPGAH_01568, ECPGAH_04749, ECPGAH_04750, ECPGAH_04751, ECPGAH_04682